KBase model GCF_001011035.1: Lysine biosynthesis
Organism: Streptomyces sp. CNQ-509
9 reactions and 6 genes.
The model file names no subsystems; reactions are grouped by the subsystem or pathway that their identifiers have in BiGG, VMH, KEGG or MetaCyc, so a group may be only a fragment of its pathway.

- 2-Oxoglutarate + L-2-Aminoadipate <-> L-Glutamate + 2-Oxoadipate in the cytosol. L-2-Aminoadipate:2-oxoglutarate aminotransferase (EC 2.6.1.39), encoded by AA958_RS31865.
- L-2-Amino-6-oxopimelate -> H2O + H+ + tetrahydrodipicolinate in the cytosol. rxn03012 (EC 3.5.99.-), no gene assigned.
- CoA + N-Succinyl-L-2-amino-6-oxopimelate -> H2O + Succinyl-CoA + tetrahydrodipicolinate in the cytosol. Succinyl-CoA:2,3,4,5-tetrahydropyridine-2,6-dicarboxylate N-succinyltransferase (EC 2.3.1.117), encoded by AA958_RS05545.
- H2O + N-Succinyl-L-2,6-diaminopimelate <-> Succinate + LL-2,6-Diaminopimelate in the cytosol. N-Succinyl-LL-2,6-diaminoheptanedioate amidohydrolase (EC 3.5.1.18), encoded by AA958_RS23250.
- LL-2,6-Diaminopimelate <-> meso-2,6-Diaminopimelate in the cytosol. LL-2,6-Diaminoheptanedioate 2-epimerase (EC 5.1.1.7), encoded by AA958_RS26580.
- H+ + meso-2,6-Diaminopimelate -> CO2 + L-Lysine in the cytosol. meso-2,6-diaminoheptanedioate carboxy-lyase (L-lysine-forming) (EC 4.1.1.20), encoded by AA958_RS33070 and AA958_RS24775.
- ATP + meso-2,6-Diaminopimelate + UDP-N-acetylmuramoyl-L-alanyl-D-glutamate -> ADP + Phosphate + H+ + UDP-N-acetylmuramoyl-L-alanyl-D-gamma-glutamyl-meso-2-6-diaminopimelate in the cytosol. UDP-N-acetylmuramoyl-L-alanyl-D-glutamate:(L)-meso-2,6-diaminoheptanedioate gamma-ligase (ADP-forming) (EC 6.3.2.13), no gene assigned.
- ATP + Ala-Ala + UDP-N-acetylmuramoyl-L-alanyl-D-gamma-glutamyl-meso-2-6-diaminopimelate -> ADP + Phosphate + H+ + UDP-N-acetylmuramoyl-L-alanyl-D-glutamyl-6-carboxy-L-lysyl-D-alanyl- D-alanine in the cytosol. UDP-N-acetylmuramoyl-L-alanyl-D-glutamyl-meso-2,6-diaminoheptanedioate:D-alanyl-D-alanine ligase(ADP-forming) (EC 6.3.2.10, 6.3.2.15), no gene assigned.
- NADPH + H+ + Dihydrodipicolinate -> NADP + tetrahydrodipicolinate in the cytosol. 2,3,4,5-Tetrahydrodipicolinate:NADP+ oxidoreductase (EC 1.3.1.26), no gene assigned.